iJN678_acetate (SBGlab/PROMICON): Tyrosine, Tryptophan, and Phenylalanine Metabolism
Organism: an organism or community that the file does not name
19 reactions and 21 genes.
The model file names no subsystems; reactions are grouped by the subsystem or pathway that their identifiers have in BiGG, VMH, KEGG or MetaCyc, so a group may be only a fragment of its pathway.

1. Amidase (AMID3), EC 3.5.1.4
   H2O + Indole 3 acetamide -> Ammonium + Indole 3 acetate  (cytosol)
   Genes: SGL_RS15160

2. Amidase (AMID2), EC 3.5.1.11, 3.5.1.4
   H2O + 2 Phenylacetamide -> Ammonium + Phenylacetic acid  (cytosol)
   Genes: SGL_RS15160

3. 3-deoxy-D-arabino-heptulosonate 7-phosphate synthetase (DDPA), EC 2.5.1.54
   H2O + D-Erythrose 4-phosphate + Phosphoenolpyruvate -> Phosphate + 2-Dehydro-3-deoxy-D-arabino-heptonate 7-phosphate  (cytosol)
   Genes: SGL_RS03435

4. 3-dehydroquinate synthase (DHQS), EC 4.2.3.4
   2-Dehydro-3-deoxy-D-arabino-heptonate 7-phosphate -> Phosphate + 3-Dehydroquinate  (cytosol)
   Genes: SGL_RS09600

5. 3-dehydroquinate dehydratase, irreversible (DHQTi), EC 4.2.1.10
   3-Dehydroquinate -> H2O + 3-Dehydroshikimate  (cytosol)
   Genes: SGL_RS06095

6. Shikimate dehydrogenase (SHK3Dr), EC 1.1.1.25, 1.1.1.282
   H+ + NADPH + 3-Dehydroshikimate -> NADP+ + Shikimate  (cytosol)
   Genes: SGL_RS17415

7. Shikimate kinase (SHKK), EC 2.7.1.71
   ATP + Shikimate -> ADP + H+ + Shikimate 5-phosphate  (cytosol)
   Genes: SGL_RS03075

8. 3-phosphoshikimate 1-carboxyvinyltransferase (PSCVT), EC 2.5.1.19
   Phosphoenolpyruvate + Shikimate 5-phosphate -> Phosphate + 5-O-(1-Carboxyvinyl)-3-phosphoshikimate  (cytosol)
   Genes: SGL_RS11755

9. Chorismate synthase (CHORS), EC 4.2.3.5
   5-O-(1-Carboxyvinyl)-3-phosphoshikimate -> Phosphate + Chorismate  (cytosol)
   Genes: SGL_RS06190

10. Chorismate mutase (CHORM), EC 5.4.99.5
   Chorismate -> Prephenate  (cytosol)
   Genes: SGL_RS15675

11. Prephenate dehydrogenase (PPND), EC 1.3.1.12
   NAD+ + Prephenate -> NADH + 3-(4-Hydroxyphenyl)pyruvate + CO2  (cytosol)
   Genes: SGL_RS09070

12. Tyrosine transaminase (TYRTA), EC 2.6.1.1, 2.6.1.5, 2.6.1.57
   2-Oxoglutarate + L-Tyrosine <-> 3-(4-Hydroxyphenyl)pyruvate + L-Glutamate  (cytosol)
   Genes: SGL_RS13785 or SGL_RS08515 or SGL_RS16530

13. Phenylalanine transaminase (PHETA1), EC 2.6.1.1, 2.6.1.5, 2.6.1.57
   2-Oxoglutarate + L-Phenylalanine <-> L-Glutamate + Phenylpyruvate  (cytosol)
   Genes: SGL_RS13785 or SGL_RS08515 or SGL_RS16530

14. Prephenate dehydratase (PPNDH), EC 4.2.1.51, 4.2.1.91
   H+ + Prephenate -> H2O + CO2 + Phenylpyruvate  (cytosol)
   Genes: SGL_RS03135

15. Anthranilate synthase (ANS), EC 4.1.3.27
   L-Glutamine + Chorismate -> H+ + L-Glutamate + Pyruvate + Anthranilate  (cytosol)
   Genes: SGL_RS13880 and SGL_RS02440

16. Anthranilate phosphoribosyltransferase (ANPRT), EC 2.4.2.18
   5-Phospho-alpha-D-ribose 1-diphosphate + Anthranilate -> Diphosphate + N-(5-Phospho-D-ribosyl)anthranilate  (cytosol)
   Genes: SGL_RS07485

17. Phosphoribosylanthranilate isomerase (irreversible) (PRAIi), EC 5.3.1.24
   N-(5-Phospho-D-ribosyl)anthranilate -> 1-(2-Carboxyphenylamino)-1-deoxy-D-ribulose 5-phosphate  (cytosol)
   Genes: SGL_RS12060

18. Indole-3-glycerol-phosphate synthase (IGPS), EC 4.1.1.48
   H+ + 1-(2-Carboxyphenylamino)-1-deoxy-D-ribulose 5-phosphate -> H2O + CO2 + C'-(3-Indolyl)-glycerol 3-phosphate  (cytosol)
   Genes: SGL_RS16890

19. Tryptophan synthase (indoleglycerol phosphate) (TRPS1), EC 4.2.1.20
   C'-(3-Indolyl)-glycerol 3-phosphate + L-Serine -> H2O + Glyceraldehyde 3-phosphate + L-Tryptophan  (cytosol)
   Genes: SGL_RS03395 and SGL_RS16740

Genes: SGL_RS15675, SGL_RS06190, SGL_RS15160, SGL_RS07485, SGL_RS13880, SGL_RS02440, SGL_RS03435, SGL_RS16890, SGL_RS09600, SGL_RS06095, SGL_RS17415, SGL_RS03075, SGL_RS03395, SGL_RS16740, SGL_RS09070, SGL_RS03135, SGL_RS12060, SGL_RS11755, SGL_RS13785, SGL_RS08515, SGL_RS16530